Path2Models BMID000000141594: Styrene degradation
Organism: Pelagibacterium halotolerans (strain JCM 15775 / CGMCC 1.7692 / B2)
6 reactions and 9 genes.
The model assigns no subsystems; reactions are grouped by the KEGG pathway of their KEGG reaction, so a group may be only a fragment of its pathway. Arrows are two-way because the pipeline did not curate directions.

1. phenylacetonitrile aminohydrolase, EC 3.5.5.1
   2 H2O + phenylacetonitrile <=> NH4(+) + phenylacetate  (intracellular)
   Genes: KKY_3824

2. R05509, EC 2.8.3.12
   acetate + acryloyl-CoA(4-) <=> acrylate + acetyl-CoA(4-)  (intracellular)
   Genes: KKY_255 or KKY_256

3. R05404, EC 1.13.11.2
   H(+) + 2-Hydroxy-6-oxoocta-2,4,7-trienoate <=> dioxygen + 3-Vinylcatechol  (intracellular)
   Genes: KKY_2086

4. Homogentisate:oxygen 1,2-oxidoreductase (decyclizing), EC 1.13.11.5
   H(+) + 4-maleylacetoacetate <=> homogentisate + dioxygen  (intracellular)

5. 4-Maleylacetoacetate cis-trans-isomerase, EC 5.2.1.2
   4-maleylacetoacetate <=> 4-fumarylacetoacetate(2-)  (intracellular)

6. 4-fumarylacetoacetate fumarylhydrolase, EC 3.7.1.2
   H2O + 4-fumarylacetoacetate(2-) <=> H(+) + acetoacetate + fumarate(2-)  (intracellular)
   Genes: KKY_1228 or KKY_884 or MetaCyc_GJXT_883_MONOMER or MetaCyc_GJXT_2566_MONOMER or MetaCyc_GJXT_3297_MONOMER

Genes: KKY_1228, KKY_884, MetaCyc_GJXT_883_MONOMER, MetaCyc_GJXT_2566_MONOMER, MetaCyc_GJXT_3297_MONOMER, KKY_3824, KKY_255, KKY_256, KKY_2086